AGORA2 Capnocytophaga sp oral taxon 336 str F0502: Squalene and cholesterol synthesis
Organism: Capnocytophaga sp oral taxon 336 str F0502
3 reactions and 3 genes.

- (R)-5-Diphosphomevalonate + ATP → ADP + Carbon dioxide + Isopentenyl diphosphate + hydrogenphosphate in the cytosol. Diphosphomevalonate Decarboxylase, Cytosol, encoded by HMPREF1528_RS11485. MetaNetX MNXR68753.
- Isopentenyl diphosphate ⇌ Dimethylallyl diphosphate in the cytosol. Isopentenyl-Diphosphate D-Isomerase (EC 5.3.3.2), encoded by HMPREF1528_RS08825. Rhea 23287; KEGG R01123; MetaNetX MNXR100796.
- ATP + (R)-mevalonate → (R)-5-phosphonatomevalonate(3-) + ADP + proton in the cytosol. Mevalonate Kinase (ATP) Cytosol, encoded by HMPREF1528_RS00620. MetaNetX MNXR3507.